A KEGG organism pathway
Organism: Salmonella enterica subsp. enterica serovar Enteritidis EC20090332 (Prokaryotes > Bacteria > Enterobacteria > Salmonella)
The steps and any description are KEGG's general ones. This genome's genes are matched to them by orthology.

Genes
  AU39_16065: polyribonucleotide nucleotidyltransferase [K00962; EC 2.7.7.8]
  ruvC (AU39_05710): crossover junction endodeoxyribonuclease RuvC [K01159; EC 3.1.21.10]
  AU39_20795: replicative DNA helicase [K02314; EC 5.6.2.3]
  AU39_22255: DNA replication protein DnaC [K02315]
  dnaG (AU39_15540): DNA primase [K02316; EC 2.7.7.101]
  AU39_22260: DNA replication protein DnaT [K02317]
  AU39_19620: DNA polymerase I [K02335; EC 2.7.7.7]
  dnaE (AU39_01180): DNA polymerase III subunit alpha [K02337; EC 2.7.7.7]
  AU39_18855: DNA polymerase III subunit beta [K02338; EC 2.7.7.7]
  AU39_21850: DNA polymerase III subunit chi [K02339; EC 2.7.7.7]
  holA (AU39_03150): DNA polymerase III subunit delta [K02340; EC 2.7.7.7]
  AU39_09575: DNA polymerase III subunit delta' [K02341; EC 2.7.7.7]
  AU39_01345: DNA polymerase III subunit epsilon [K02342; EC 2.7.7.7]
  AU39_02370: DNA polymerase III subunit gamma/tau [K02343; EC 2.7.7.7]
  AU39_22325: DNA polymerase III subunit psi [K02344; EC 2.7.7.7]
  AU39_05825: DNA polymerase III subunit theta [K02345; EC 2.7.7.7]
  AU39_21515: primosomal replication protein N [K02686]
  AU39_20840: single-strand DNA-binding protein [K03111]
  AU39_09040: DNA topoisomerase III [K03169; EC 5.6.2.1]
  AU39_01920: DNA repair protein SbcC/Rad50 [K03546]
  AU39_01925: DNA repair protein SbcD/Mre11 [K03547]
  ruvA (AU39_05725): holliday junction DNA helicase RuvA [K03550]
  AU39_05730: ATP-dependent DNA helicase RuvB [K03551; EC 5.6.2.4]
  recA (AU39_13575): recombination protein RecA [K03553]
  recX (AU39_13570): regulatory protein [K03565]
  recD (AU39_14410): exonuclease V subunit alpha [K03581; EC 3.1.11.5]
  recB (AU39_14415): exodeoxyribonuclease V subunit beta [K03582; EC 3.1.11.5]
  recC (AU39_14425): exonuclease V subunit gamma [K03583; EC 3.1.11.5]
  recO (AU39_12970): DNA repair protein RecO (recombination protein O) [K03584]
  recF (AU39_18850): DNA replication and repair protein RecF [K03629]
  AU39_13215: DNA repair protein RecN (Recombination protein N) [K03631]
  AU39_19415: ATP-dependent DNA helicase RecQ [K03654; EC 5.6.2.4]
  AU39_18405: ATP-dependent DNA helicase RecG [K03655; EC 5.6.2.4]
  uvrD (AU39_19380): DNA helicase II [K03657; EC 5.6.2.4]
  AU39_20115: primosomal protein N' [K04066; EC 5.6.2.4]
  AU39_02355: primosomal replication protein N'' [K04067]
  recR (AU39_02380): recombination protein RecR [K06187]
  AU39_14665: single-stranded-DNA-specific exonuclease [K07462; EC 3.1.-.-]

Name of this pathway: Homologous recombination - Salmonella enterica subsp. enterica serovar Enteritidis EC20090332
KEGG pathway senv03440
Class: Genetic Information Processing > Replication and repair
